Omega-6 fatty acid metabolism in Homo sapiens
Subsystem of blankName (saracardoso/Metabolic_Models), a genome-scale metabolic model of Homo sapiens. It holds 39 reactions and 38 genes.

reaction | equation | compartment | EC | gene rule | PMID
MAR02368 | H+ + linoleoyl-CoA + NADPH + O2 → gamma-linolenoyl-CoA + 2 H2O + NADP+ | cytosol | 1.14.19.3 | FADS2 or FADS1 or FADS3 | - Closed in the default model.
MAR02371 | gamma-linolenoyl-CoA + H+ + malonyl-CoA → 3-oxo-dihomo-gamma-linolenoyl-CoA + CO2 + CoA | cytosol | 2.3.1.199 | ELOVL5 or ELOVL1 or ELOVL4 or ELOVL3 or ELOVL7 or ELOVL6 or ELOVL2 | 10970790, 10970790
MAR02374 | 3-oxo-dihomo-gamma-linolenoyl-CoA + H+ + NADPH → 3(S)-hydroxy-dihomo-gamma-linolenoyl-CoA + NADP+ | cytosol | - | - | -
MAR02376 | 3(S)-hydroxy-dihomo-gamma-linolenoyl-CoA → H2O + trans-2-cis,cis,cis-8,11,14-eicosatetraenoyl-CoA | cytosol | - | - | -
MAR02378 | H+ + NADPH + trans-2-cis,cis,cis-8,11,14-eicosatetraenoyl-CoA → dihomo-gamma-linolenoyl-CoA + NADP+ | cytosol | 1.3.1.93 | TECR or TECRL | 10970790, 10970790
MAR02380 | dihomo-gamma-linolenoyl-CoA + H+ + NADPH + O2 → arachidonyl-CoA + 2 H2O + NADP+ | cytosol | 1.14.19.- | FADS2 or FADS1 or FADS3 | - Closed in the default model.
MAR02383 | arachidonyl-CoA + H+ + malonyl-CoA → 3-oxo-docosa-7,10,13,16-all-cis-tetraenoyl-CoA + CO2 + CoA | cytosol | 2.3.1.199 | ELOVL5 or ELOVL1 or ELOVL4 or ELOVL3 or ELOVL7 or ELOVL6 or ELOVL2 | 10970790, 10970790
MAR02387 | 3-oxo-docosa-7,10,13,16-all-cis-tetraenoyl-CoA + H+ + NADPH → 3(S)-hydroxy-docosa-7,10,13,16-all-cis-tetraenoyl-CoA + NADP+ | cytosol | 1.1.1.330 | HSD17B12 | 10970790, 10970790
MAR02389 | 3(S)-hydroxy-docosa-7,10,13,16-all-cis-tetraenoyl-CoA → (2E,7Z,10Z,13Z,16Z)-docosapentaenoyl-CoA + H2O | cytosol | 4.2.1.134 | HACD3 or HIGD2A or HACD1 or HACD4 or HACD2 | 10970790, 10970790
MAR02391 | (2E,7Z,10Z,13Z,16Z)-docosapentaenoyl-CoA + H+ + NADPH → (7Z,10Z,13Z,16Z)-docosatetraenoyl-CoA + NADP+ | cytosol | - | - | -
MAR02393 | (7Z,10Z,13Z,16Z)-docosatetraenoyl-CoA + H+ + NADPH + O2 → (4Z,7Z,10Z,13Z,16Z)-docosapentaenoyl-CoA + 2 H2O + NADP+ | cytosol | - | - | - Closed in the default model.
MAR02395 | (7Z,10Z,13Z,16Z)-docosatetraenoyl-CoA + H+ + malonyl-CoA → 3-oxo-tetracosa-9,12,15,18-all-cis-tetraenoyl-CoA + CO2 + CoA | cytosol | 2.3.1.199 | ELOVL5 or ELOVL1 or ELOVL4 or ELOVL3 or ELOVL7 or ELOVL6 or ELOVL2 | -
MAR02397 | 3-oxo-tetracosa-9,12,15,18-all-cis-tetraenoyl-CoA + H+ + NADPH → 3(S)-hydroxy-tetracosa-12,15,18,21-all-cis-tetraenoyl-CoA + NADP+ | cytosol | 1.1.1.330 | HSD17B12 | 10970790, 10970790
MAR02399 | 3(S)-hydroxy-tetracosa-12,15,18,21-all-cis-tetraenoyl-CoA → 2-trans-9,12,15,18-all-cis-tetracosapentaenoyl-CoA + H2O | cytosol | 4.2.1.134 | HACD3 or HIGD2A or HACD1 or HACD4 or HACD2 | 10970790, 10970790
MAR02401 | 2-trans-9,12,15,18-all-cis-tetracosapentaenoyl-CoA + H+ + NADPH → (9Z,12Z,15Z,18Z)-tetracosatetraenoyl-CoA + NADP+ | cytosol | 1.3.1.93 | TECR or TECRL | 10970790, 10970790
MAR02403 | (9Z,12Z,15Z,18Z)-tetracosatetraenoyl-CoA + H+ + NADPH + O2 → (6Z,9Z,12Z,15Z,18Z)-tetracosapentaenoyl-CoA + 2 H2O + NADP+ | cytosol | - | - | - Closed in the default model.
MAR02415 | dihomo-gamma-linolenoyl-CoA + H+ + malonyl-CoA → 3-oxo-docosa-cis,cis,cis-10,13,16-trienoyl-CoA + CO2 + CoA | cytosol | 2.3.1.199 | ELOVL5 or ELOVL1 or ELOVL4 or ELOVL3 or ELOVL7 or ELOVL6 or ELOVL2 | 10970790, 10970790
MAR02417 | 3-oxo-docosa-cis,cis,cis-10,13,16-trienoyl-CoA + H+ + NADPH → 3(S)-hydroxy-10,13,16-all-cis-docosatrienoyl-CoA + NADP+ | cytosol | 1.1.1.330 | HSD17B12 | 10970790, 10970790
MAR02419 | 3(S)-hydroxy-10,13,16-all-cis-docosatrienoyl-CoA → H2O + trans,cis,cis,cis-2,10,13,16-docosatetraenoyl-CoA | cytosol | 4.2.1.134 | HACD3 or HIGD2A or HACD1 or HACD4 or HACD2 | 10970790, 10970790
MAR02421 | H+ + NADPH + trans,cis,cis,cis-2,10,13,16-docosatetraenoyl-CoA → 10,13,16-docosatrienoyl-CoA + NADP+ | cytosol | 1.3.1.93 | TECR or TECRL | 10970790, 10970790
MAR02408 | (6Z,9Z,12Z,15Z,18Z)-tetracosapentaenoyl-CoA + O2 → H2O2 + trans-2-all-cis-6,9,12,15,18-tetracosahexaenoyl-CoA | peroxisome | 1.3.3.6 | ACOX3 or ACOX1 | 11734209, 11734209
MAR02409 | H2O + trans-2-all-cis-6,9,12,15,18-tetracosahexaenoyl-CoA → 3(S)-hydroxy-tetracosa-6,9,12,15,18-all-cis-pentaenoyl-CoA | peroxisome | 4.2.1.17 | HADHA and EHHADH and ECI1 and ECI2 | 11734209, 11734209
MAR02410 | 3(S)-hydroxy-tetracosa-6,9,12,15,18-all-cis-pentaenoyl-CoA + NAD+ → 3-oxo-all-cis-6,9,12,15,18-tetracosapentaenoyl-CoA + H+ + NADH | peroxisome | 1.1.1.35, 1.1.1.211 | ACAA1 and EHHADH and HSD17B4 | 11734209, 11734209
MAR02411 | 3-oxo-all-cis-6,9,12,15,18-tetracosapentaenoyl-CoA + CoA → (4Z,7Z,10Z,13Z,16Z)-docosapentaenoyl-CoA + acetyl-CoA | peroxisome | 2.3.1.16 | ACAA1 and MYO5B | 11734209, 11734209
MAR02423 | H+ + linoleoyl-CoA + malonyl-CoA → 3-oxoeicosa-cis,cis-11,14-dienoyl-CoA + CO2 + CoA | cytosol | 2.3.1.199 | ELOVL5 or ELOVL1 or ELOVL4 or ELOVL3 or ELOVL7 or ELOVL6 or ELOVL2 | 10970790, 10970790
MAR02426 | 3-oxoeicosa-cis,cis-11,14-dienoyl-CoA + H+ + NADPH → (3S)-hydroxy-eicosa-cis,cis-11,14-dienoyl-CoA + NADP+ | cytosol | 1.1.1.330 | HSD17B12 | 10970790, 10970790
MAR02428 | (3S)-hydroxy-eicosa-cis,cis-11,14-dienoyl-CoA → H2O + trans,cis,cis-2,11,14-eicosatrienoyl-CoA | cytosol | 4.2.1.134 | HACD3 or HIGD2A or HACD1 or HACD4 or HACD2 | 10970790, 10970790
MAR02430 | H+ + NADPH + trans,cis,cis-2,11,14-eicosatrienoyl-CoA → (11Z,14Z)-eicosadienoyl-CoA + NADP+ | cytosol | 1.3.1.93 | TECR or TECRL | 10970790, 10970790
MAR02433 | (11Z,14Z)-eicosadienoyl-CoA + H+ + malonyl-CoA → 3-oxodocasa-cis,cis-13,16-dienoyl-CoA + CO2 + CoA | cytosol | 2.3.1.199 | ELOVL5 or ELOVL1 or ELOVL4 or ELOVL3 or ELOVL7 or ELOVL6 or ELOVL2 | 10970790, 10970790
MAR02434 | 3-oxodocasa-cis,cis-13,16-dienoyl-CoA + H+ + NADPH → (3S)-hydroxy-docasa-cis,cis-13,16-dienoyl-CoA + NADP+ | cytosol | 1.1.1.330 | HSD17B12 | 10970790, 10970790
MAR02435 | (3S)-hydroxy-docasa-cis,cis-13,16-dienoyl-CoA → H2O + trans,cis,cis-2,13,16-docasatrienoyl-CoA | cytosol | 4.2.1.134 | HACD3 or HIGD2A or HACD1 or HACD4 or HACD2 | 10970790, 10970790
MAR02436 | H+ + NADPH + trans,cis,cis-2,13,16-docasatrienoyl-CoA → (13Z,16Z)-docosadienoyl-CoA + NADP+ | cytosol | 1.3.1.93 | TECR or TECRL | 10970790, 10970790
MAR03452 | FAD + gamma-linolenoyl-CoA → (2E,6Z,9Z,12Z)-octadecatetraenoyl-CoA + FADH2 | mitochondria | 1.3.8.7, 1.3.8.8, 1.3.8.9, 1.3.99.- | ACADVL or ACADL or ACADM or ACAD9 | 10407780, 7775433
MAR03453 | (2E,6Z,9Z,12Z)-octadecatetraenoyl-CoA + H2O → 3(S)-hydroxy-(6Z,9Z,12Z)-octadecatrienoyl-CoA | mitochondria | 4.2.1.17 | HADHA and EHHADH and ECHS1 | 10407780, 7775433
MAR03454 | 3(S)-hydroxy-(6Z,9Z,12Z)-octadecatrienoyl-CoA + NAD+ ⇌ 3-oxo-(6Z,9Z,12Z)-octadecatrienoyl-CoA + H+ + NADH | mitochondria | 1.1.1.35, 1.1.1.211 | HSD17B10 and HADHA and HADH | 10407780, 7775433
MAR03455 | (4Z,7Z,10Z)-hexadecatrienoyl-CoA + acetyl-CoA ⇌ 3-oxo-(6Z,9Z,12Z)-octadecatrienoyl-CoA + CoA | mitochondria | 2.3.1.16, 1.1.1.211 | HADHA and HADHB and ACAA2 | 10407780, 7775433
MAR03456 | (4Z,7Z,10Z)-hexadecatrienoyl-CoA + O2 → (2E,4Z,7Z,10Z)-hexadecatetraenoyl-CoA + H2O2 | mitochondria | 1.3.8.7, 1.3.8.8, 1.3.8.9, 1.3.99.- | ACADVL or ACADL or ACADM or ACAD9 | 10407780, 7775433
MAR03457 | (2E,4Z,7Z,10Z)-hexadecatetraenoyl-CoA + H+ + NADPH ⇌ (3Z,7Z,10Z)-hexadecatrienoyl-CoA + NADP+ | mitochondria | 1.3.1.34 | DECR1 or DECR2 | 10407780, 7775433
MAR03458 | (3Z,7Z,10Z)-hexadecatrienoyl-CoA → trans,cis,cis-2,7,10-hexadecatrienoyl-CoA | mitochondria | 5.3.3.8 | ECI1 or ECI2 | 10407780, 7775433